filtered-Reactions.tbl (DriesClose/Validation-PaRMMoSaHN): sucrose degradation V (sucrose alpha-glucosidase)
Organism: an organism or community that the file does not name
9 reactions and 3 genes.

- ATP + D-Fructose → H+ + ADP + D-fructose-1-phosphate in the cytosol. ATP:D-fructose 1-phosphotransferase (EC 2.7.1.3), no gene assigned.
- D-fructose-1-phosphate ⇌ Glycerone-phosphate + D-Glyceraldehyde in the cytosol. D-Fructose 1-phosphate D-glyceraldehyde-3-phosphate-lyase (EC 4.1.2.13, 4.1.2.7), encoded by OCPOBL_11125.
- Glyceraldehyde3-phosphate ⇌ Glycerone-phosphate in the cytosol. D-glyceraldehyde-3-phosphate aldose-ketose-isomerase (EC 5.3.1.1), encoded by OCPOBL_03765.
- D-fructose-1,6-bisphosphate ⇌ Glycerone-phosphate + Glyceraldehyde3-phosphate in the cytosol. D-fructose-1,6-bisphosphate D-glyceraldehyde-3-phosphate-lyase (glycerone-phosphate-forming) (EC 4.1.2.13, 4.1.2.7), encoded by OCPOBL_11125.
- Sedoheptulose 1,7-bisphosphate ⇌ Glycerone-phosphate + D-Erythrose4-phosphate in the cytosol. Sedoheptulose 1,7-bisphosphate D-glyceraldehyde-3-phosphate-lyase (EC 4.1.2.13, 4.1.2.7), encoded by OCPOBL_11125.
- 1,6-di-O-phosphonato-beta-D-fructofuranose ⇌ Glycerone-phosphate + Glyceraldehyde3-phosphate in the cytosol. beta-D-fructose-1,6-bisphosphate D-glyceraldehyde-3-phosphate-lyase (glycerone-phosphate-forming) (EC 4.1.2.13, 4.1.2.7), encoded by OCPOBL_11125.
- ATP + D-Glyceraldehyde → H+ + ADP + Glyceraldehyde3-phosphate in the cytosol. ATP:D-glyceraldehyde 3-phosphotransferase (EC 2.7.1.28), encoded by OCPOBL_19030.
- ATP + Volemulose → ADP + Sedoheptulose 1-phosphate in the cytosol. ATP:sedoheptulose 1-phosphotransferase (EC 2.7.1.3), no gene assigned.
- ATP + beta-D-Sedoheptulose → ADP + Sedoheptulose 1-phosphate in the cytosol. ATP:sedoheptulose 1-phosphotransferase (EC 2.7.1.3), no gene assigned.